allOutput (diCenzo-GC/S_meliloti_pSymA_swapping): Carotenoid biosynthesis
Organism: an organism or community that the file does not name
3 reactions and 1 gene.
The model file names no subsystems; reactions are grouped by the subsystem or pathway that their identifiers have in BiGG, VMH, KEGG or MetaCyc, so a group may be only a fragment of its pathway.

1. Geranylgeranyl-diphosphate:geranylgeranyl-diphosphate, EC 2.5.1.32, 2.5.1.99
   2 Geranylgeranyl diphosphate -> PPi + Prephytoene diphosphate  (cytosol)
   Genes: Annotation_Ak83.CDS.12161

2. prephytoene diphosphate:geranylgeranyl-diphosphate, EC 2.5.1.32
   Prephytoene diphosphate -> PPi + 15-cis-Phytoene  (cytosol)
   Genes: Annotation_Ak83.CDS.12161

3. prephytoene diphosphate:geranylgeranyl-diphosphate, EC 2.5.1.32
   Prephytoene diphosphate -> PPi + Phytoene  (cytosol)
   Genes: Annotation_Ak83.CDS.12161